Exchange and demand reactions in Aerococcus christensenii CCUG28831
Subsystem of EMBL GEMs Aerococcus christensenii CCUG28831, a genome-scale metabolic model of Aerococcus christensenii CCUG28831. It holds 102 reactions.

Boundary reactions, extracellular space, both ways: D-Glucose; H2O; H+; 2-Phosphoglycolate; L-Leucine; 3-Oxoadipate; L-Alanine; Chloride; Acetoacetate; Acetaldehyde; Phosphate; Riboflavin; Adenosine; Inosine; Ammonium; 2-Oxoglutarate; L-Malate; D-Alanyl-D-alanine; D-Alanine; L-Glutamine; Glycine; L-Serine; L-Threonine; Cys-Gly; Maltose; D Arabinose; Fe3+; L-Lysine; Ornithine; L-Ascorbate; L-Phenylalanine; Potassium; Butyrate (n-C4:0); Benzoate; Calcium; Chorismate; Citrate; L-Citrulline; Magnesium; Mn2+; Co2+; Zinc; Succinate; CO2; Coenzyme A; Cu2+; O2; L-Glutamate; Cytidine; D-Serine; Fe2+; Folate; D-Fructose; Fumarate; Sn-Glycero-3-phosphoethanolamine; Galactitol; D-Gluconate; D-Glyceraldehyde; Glycolate; Glycerol; Guanine; Hydrogen sulfide; L-Histidine; Taurine; Indole 3 acetaldehyde; L-Idonate; L-Isoleucine; L-Lactate; Maltoheptaose; D-Mannose; Two linked disacharide pentapeptide murein units (uncrosslinked, middle of chain); Two disacharide linked murein units, pentapeptide crosslinked tetrapeptide (A2pm->D-ala) (middle of chain); Two disacharide linked murein units, pentapeptide corsslinked tripeptide (A2pm->A2pm) (middle of chain); Three linked disacharide pentapeptide murein units (uncrosslinked, middle of chain); Three disacharide linked murein units (pentapeptide crosslinked tetrapeptide (A2pm->D-ala) tetrapeptide corsslinked tetrapeptide (A2pm->D-ala)) (middle of chain); L-Methionine; L Methionine S oxide; L methionine R oxide; Undecaprenyl-diphospho-N-acetylmuramoyl-(N-acetylglucosamine)-L-ala-D-glu-meso-2,6-diaminopimeloyl-D-ala-D-ala; Undecaprenyl diphosphate; Methanesulfonate; NMN; Nitrite; Uridine; (R)-Pantothenate; Putrescine; Urate; L-Tyrosine; L-Valine; Spermidine; Urea; Sulfur; Thiamin; Thymidine; Tetradecenoate (n-C14:1); Undecaprenyl phosphate; Xanthine; Xanthosine.
Boundary reactions, cytosol, leaves the system: 5'-deoxyribose; Aminoacetaldehyde; 4-hydroxy-5-methyl-3(2H)-furanone; Lipoate (protein bound).